One subsystem of Escherichia_39 (cgj-tang/MAMBO_MCMC_run), a genome-scale metabolic model of an organism or community that the file does not name: 7 reactions and 4 genes.
The model file names no subsystems; reactions are grouped by the subsystem or pathway that their identifiers have in BiGG, VMH, KEGG or MetaCyc, so a group may be only a fragment of its pathway.

reaction | equation | compartment | EC | gene rule | PMID
ATP:4-amino-5-hydroxymethyl-2-methylpyrimidine 5-phosphotransferase | ATP + Toxopyrimidine <-> ADP + 4-Amino-5-phosphomethyl-2-methylpyrimidine | cytosol_0 | 2.7.1.49 | kb|g.2943.peg.2108 | -
ATP:4-amino-2-methyl-5-phosphomethylpyrimidine phosphotransferase | ATP + 4-Amino-5-phosphomethyl-2-methylpyrimidine <-> ADP + 4-Amino-2-methyl-5-diphosphomethylpyrimidine | cytosol_0 | 2.7.4.7 | kb|g.2943.peg.2108 | -
2-Methyl-4-amino-5-hydroxymethylpyrimidine-diphosphate:4-methyl-5- | H+ + 4-Methyl-5--2-phosphoethyl-thiazole + 4-Amino-2-methyl-5-diphosphomethylpyrimidine <-> PPi + Thiamine phosphate | cytosol_0 | 2.5.1.3 | kb|g.2943.peg.5576 | -
ATP:thiamine phosphotransferase | ATP + Thiamin <-> ADP + Thiamine phosphate | cytosol_0 | 2.7.1.89 | kb|g.2943.peg.3124 | -
ATP:4-methyl-5-(2-hydroxyethyl)-thiazole 2-phosphotransferase | ATP + 4-Methyl-5--2-hydroxyethyl-thiazole <-> ADP + 4-Methyl-5--2-phosphoethyl-thiazole | cytosol_0 | 2.7.1.50 | kb|g.2943.peg.2173 | -
ATP:thiamin pyrophosphotransferase | ATP + Thiamin -> AMP + TPP | cytosol_0 | 2.7.6.2 | unknown gene | -
1-Deoxy-D-xylulose-5-phosphate pyruvate-lyase (carboxylating) | Pyruvate + H+ + Glyceraldehyde3-phosphate -> CO2 + 1-deoxy-D-xylulose5-phosphate | cytosol_0 | 2.2.1.7 | unknown gene | -

Subsystem: Thiamine metabolism